One subsystem of EMBL GEMs Holdemania massiliensis AP2, a genome-scale metabolic model of Holdemania massiliensis AP2: 3 reactions.
The model file names no subsystems; reactions are grouped by the subsystem or pathway that their identifiers have in BiGG, VMH, KEGG or MetaCyc, so a group may be only a fragment of its pathway.

- Dihydroneopterin -> Glycolaldehyde + 2 Amino 4 hydroxy 6 hydroxymethyl 7 8 dihydropteridine in the cytosol. Dihydroneopterin aldolase, no gene assigned.
- 4-Aminobenzoate + 2 Amino 4 hydroxy 6 hydroxymethyl 7 8 dihydropteridine -> Dihydropteroate + H2O in the cytosol. Dihydropteroate synthase, no gene assigned.
- Chorismate + Ammonium -> 4-amino-4-deoxychorismate + H2O in the cytosol. PABB (EC 2.6.1.85), no gene assigned.

Subsystem: Folate biosynthesis